One subsystem of KBase model GCF_000757785.1, a genome-scale metabolic model of Pluralibacter gergoviae: 9 reactions and 8 genes.
The model file names no subsystems; reactions are grouped by the subsystem or pathway that their identifiers have in BiGG, VMH, KEGG or MetaCyc, so a group may be only a fragment of its pathway.

- 2-Aceto-2-hydroxybutanoate <-> (R)-3-Hydroxy-3-methyl-2-oxopentanoate in the cytosol. (S)-2-Aceto-2-hydroxybutanoate:NADP+ oxidoreductase (isomerizing) (EC 1.1.1.86, 5.4.99.3), encoded by LG71_RS04795.
- NADP + 2,3-Dihydroxy-3-methylvalerate <-> NADPH + H+ + (R)-3-Hydroxy-3-methyl-2-oxopentanoate in the cytosol. (R)-2,3-Dihydroxy-3-methylpentanoate:NADP+ oxidoreductase (isomerizing) (EC 1.1.1.86), encoded by LG71_RS04795.
- Pyruvate + L-Valine <-> L-Alanine + 3-Methyl-2-oxobutanoate in the cytosol. L-Valine:pyruvate aminotransferase (EC 2.6.1.66), encoded by LG71_RS02080.
- H2O + Acetyl-CoA + 3-Methyl-2-oxobutanoate -> CoA + H+ + 2-Isopropylmalate in the cytosol. acetyl-CoA:3-methyl-2-oxobutanoate C-acetyltransferase (thioester-hydrolysing, carboxymethyl-forming) (EC 2.3.3.13, 4.1.3.12), encoded by LG71_RS24165 and LG71_RS09685.
- 2-Isopropylmalate <-> H2O + 2-Isopropylmaleate in the cytosol. 2-Isopropylmalate hydro-lyase (EC 4.2.1.33), encoded by LG71_RS24180 or LG71_RS24175 or (LG71_RS24175 and LG71_RS24180).
- 3-Isopropylmalate <-> H2O + 2-Isopropylmaleate in the cytosol. 3-Isopropylmalate hydro-lyase (EC 4.2.1.33), encoded by LG71_RS24180 or LG71_RS24175 or (LG71_RS24175 and LG71_RS24180).
- NAD + 3-Isopropylmalate <-> NADH + H+ + 2-isopropyl-3-oxosuccinate in the cytosol. 3-Isopropylmalate:NAD+ oxidoreductase (EC 1.1.1.85), encoded by LG71_RS24170.
- 2,3-Dihydroxy-3-methylvalerate -> H2O + 3MOP in the cytosol. (R)-2,3-Dihydroxy-3-methylpentanoate hydro-lyase (EC 4.2.1.9), encoded by LG71_RS04780.
- NADP + 2,3-Dihydroxy-isovalerate <-> NADPH + H+ + 2-Oxo-3-hydroxyisovalerate in the cytosol. (R)-2,3-Dihydroxy-3-methylbutanoate:NADP+ oxidoreductase (isomerizing) (EC 1.1.1.86), encoded by LG71_RS04795.

Genes: LG71_RS24165, LG71_RS09685, LG71_RS04795, LG71_RS02080, LG71_RS24180, LG71_RS24175, LG71_RS24170, LG71_RS04780

Subsystem: Valine, leucine and isoleucine biosynthesis